One subsystem of Path2Models BMID000000141160, a genome-scale metabolic model of Campylobacter hominis (strain ATCC BAA-381 / LMG 19568 / NCTC 13146 / CH001A): 7 reactions and 6 genes.
The model assigns no subsystems; reactions are grouped by the KEGG pathway of their KEGG reaction, so a group may be only a fragment of its pathway. Arrows are two-way because the pipeline did not curate directions.

- H2O + L-isoleucine zwitterion + dioxygen <=> NH4(+) + hydrogen peroxide + (S)-3-methyl-2-oxovalerate in the intracellular. L-Isoleucine:oxygen oxidoreductase (deaminating) (EC 1.4.3.2), encoded by CHAB381_1449.
- 2-oxoglutarate + L-isoleucine zwitterion <=> (S)-3-methyl-2-oxovalerate + L-glutamate in the intracellular. L-Isoleucine:2-oxoglutarate aminotransferase (EC 2.6.1.42, 2.6.1.67), encoded by CHAB381_1449 or MetaCyc_GHCX_1453_MONOMER.
- 3-methyl-2-oxobutanoate + L-glutamate <=> L-valine zwitterion + 2-oxoglutarate in the intracellular. L-Valine:2-oxoglutarate aminotransferase (EC 2.6.1.42, 2.6.1.6), encoded by CHAB381_1449 or MetaCyc_GHCX_1453_MONOMER.
- 4-methyl-2-oxopentanoate + L-glutamate <=> L-leucine zwitterion + 2-oxoglutarate in the intracellular. L-Leucine:2-oxoglutarate aminotransferase (EC 2.6.1.42, 2.6.1.6, 2.6.1.67), encoded by CHAB381_1449 or MetaCyc_GHCX_1453_MONOMER.
- H(+) + NADH(2-) + NH4(+) + 4-methyl-2-oxopentanoate <=> L-leucine zwitterion + H2O + NAD(+) in the intracellular. L-leucine:NAD+ oxidoreductase (deaminating) (EC 1.4.1.9), encoded by CHAB381_1449.
- H(+) + NADH(2-) + NH4(+) + 3-methyl-2-oxobutanoate <=> L-valine zwitterion + H2O + NAD(+) in the intracellular. L-Valine:NAD+ oxidoreductase(deaminating) (EC 1.4.1.23, 1.4.1.9), encoded by CHAB381_1449.
- H(+) + NADH(2-) + Enzyme N6-(lipoyl)lysine <=> dihydrolipoylprotein + NAD(+) in the intracellular. enzyme N6-(dihydrolipoyl)lysine:NAD+ oxidoreductase (EC 1.8.1.4), encoded by CHAB381_1139 or CHAB381_1140 or CHAB381_1141 or CHAB381_1142.

Subsystem: Valine, leucine and isoleucine degradation